One subsystem of AGORA2 Vibrio parahaemolyticus FORC 008, a genome-scale metabolic model of Vibrio parahaemolyticus FORC 008, version 2.01: 13 reactions and 16 genes.

- D-Erythrose 4-phosphate + H2O + Phosphoenolpyruvate -> 2-Dehydro-3-deoxy-D-arabino-heptonate 7-phosphate + phosphate in the cytosol. 3-deoxy-D-arabino-heptulosonate 7-phosphate synthetase (EC 4.1.2.15), encoded by (Vibrio_parahaemolyticus_FORC_008__.RAST.CDS.1475 or Vibrio_parahaemolyticus_FORC_008__.RAST.CDS.4236 or Vibrio_parahaemolyticus_FORC_008__.RAST.CDS.2508) and unknown genes. MetaNetX MNXR1486.
- 2-Dehydro-3-deoxy-D-arabino-heptonate 7-phosphate -> 3-Dehydroquinate + phosphate in the cytosol. 3-dehydroquinate synthase (EC 4.2.3.4), encoded by Vibrio_parahaemolyticus_FORC_008__.RAST.CDS.282. MetaNetX MNXR1594.
- 3-Dehydroquinate -> 3-Dehydroshikimate + H2O in the cytosol. 3-dehydroquinate dehydratase, irreversible (EC 4.2.1.10), encoded by Vibrio_parahaemolyticus_FORC_008__.RAST.CDS.154. MetaNetX MNXR55233.
- 3-Dehydroshikimate + H+ + NADPH <-> NADP+ + Shikimate in the cytosol. shikimate dehydrogenase (EC 1.1.1.25), encoded by Vibrio_parahaemolyticus_FORC_008__.RAST.CDS.2981. MetaNetX MNXR55917.
- ATP + Shikimate -> ADP + H+ + Shikimate 5-phosphate in the cytosol. shikimate kinase (EC 2.7.1.71), encoded by Vibrio_parahaemolyticus_FORC_008__.RAST.CDS.281. MetaNetX MNXR4842.
- Phosphoenolpyruvate + Shikimate 5-phosphate <-> 5-O-(1-Carboxyvinyl)-3-phosphoshikimate + phosphate in the cytosol. 3-phosphoshikimate 1-carboxyvinyltransferase (EC 2.5.1.19), encoded by Vibrio_parahaemolyticus_FORC_008__.RAST.CDS.2037. MetaNetX MNXR4464.
- 5-O-(1-Carboxyvinyl)-3-phosphoshikimate -> chorismate + phosphate in the cytosol. chorismate synthase (EC 4.2.3.5), encoded by Vibrio_parahaemolyticus_FORC_008__.RAST.CDS.829. MetaNetX MNXR1160.
- H2O + 2-Oxopent-4-enoate -> 4-Hydroxy-2-oxopentanoate in the cytosol. 2-oxopent-4-enoate hydratase (EC 4.2.1.80), encoded by Vibrio_parahaemolyticus_FORC_008__.RAST.CDS.3552. MetaNetX MNXR69594.
- O2 + L-phenylalanine + 5,6,7,8-tetrahydrobiopterin -> 6,7-dihydrobiopterin + H2O + L-tyrosine in the cytosol. L-Phenylalanine,tetrahydrobiopterin:oxygen oxidoreductase (EC 1.14.16.1), encoded by Vibrio_parahaemolyticus_FORC_008__.RAST.CDS.3600. MetaNetX MNXR83662.
- 2-Oxoglutarate + L-phenylalanine <-> L-glutamate + keto-phenylpyruvate in the cytosol. Phenylalanine Transaminase (EC 2.6.1.1, 2.6.1.42, 2.6.1.5, 2.6.1.57, 2.6.1.58, 2.6.1.9), encoded by unknown gene and (Vibrio_parahaemolyticus_FORC_008__.RAST.CDS.2785 or Vibrio_parahaemolyticus_FORC_008__.RAST.CDS.1930). Rhea 25155; KEGG R00694; MetaNetX MNXR102631.
- O2 + keto-phenylpyruvate -> 2-Hydroxyphenylacetate + CO2 in the cytosol. Phenylpyruvate:Oxygen Oxidoreductase (Hydroxylating, Decarboxylating) (EC 1.13.11.27), encoded by Vibrio_parahaemolyticus_FORC_008__.RAST.CDS.1718. Rhea 31110; KEGG R01372; MetaNetX MNXR103126.
- O2 + L-phenylalanine + 5,6,7,8-tetrahydrobiopterin -> 4a-hydroxytetrahydrobiopterin + L-tyrosine in the cytosol. L-Phenylalanine, Tetrahydrobiopterin:Oxygen Oxidoreductase (4-Hydroxylating), encoded by Vibrio_parahaemolyticus_FORC_008__.RAST.CDS.3600. Rhea 15904; KEGG R01518; MetaNetX MNXR102633.
- H+ + Prephenate -> CO2 + H2O + keto-phenylpyruvate in the cytosol. prephenate dehydratase (EC 4.2.1.51), encoded by Vibrio_parahaemolyticus_FORC_008__.RAST.CDS.2499 or Vibrio_parahaemolyticus_FORC_008__.RAST.CDS.3015. MetaNetX MNXR4404.

Subsystem: Phenylalanine metabolism